A KEGG organism pathway
Organism: Wolbachia endosymbiont of Listronotus oregonensis (Prokaryotes > Bacteria > Alphaproteobacteria > Wolbachia)
Derived from the reference map by orthology, which does not show that the pathway is active here.

## Reactions
* Phenol => 4-Hydroxybenzoate. 4-Hydroxybenzoate <=> Phenol + CO2 (R01238, EC 4.1.1.61). Catalysed by flavin prenyltransferase: NMD99_03860.

The pathway described above: Degradation of aromatic compounds - Wolbachia endosymbiont of Listronotus oregonensis
KEGG pathway welo01220
Class: Pathway map
